Transport, vacuole in Yarrowia lipolytica CLIB122
Subsystem of blankName (SysBioChalmers/Yarrowia_Multifactor), a genome-scale metabolic model of Yarrowia lipolytica CLIB122. It holds 24 reactions and 3 genes.

1. glutathione transport
   glutathione [cytoplasm] -> glutathione [vacuole] Closed in the default model.

2. glycogen vacuolar 'transport' via autophagy
   glycogen [cytoplasm] -> glycogen [vacuole] Closed in the default model.

3. glucose transport, vacuolar
   D-glucose [cytoplasm] -> D-glucose [vacuole] Closed in the default model.

4. phosphate transport
   phosphate [cytoplasm] -> phosphate [vacuole] Closed in the default model.

5. trehalose vacuolar transport
   trehalose [cytoplasm] -> trehalose [vacuole] Closed in the default model.

6. water diffusion
   H2O [cytoplasm] -> H2O [vacuole] Closed in the default model.

7. L-asparagine transport
   H+_p+1 [vacuole] + L-asparagine [cytoplasm] -> H+_p+1 [cytoplasm] + L-asparagine [vacuole] Closed in the default model.

8. H+ diffusion
   H+_p+1 [cytoplasm] -> H+_p+1 [vacuole] Closed in the default model.

9. L-aspartate transport
   H+_p+1 [vacuole] + L-asparagine [vacuole] -> H+_p+1 [cytoplasm] + L-asparagine [cytoplasm] Closed in the default model.

10. L-aspartate transport
   H+_p+1 [vacuole] + L-aspartate [vacuole] -> H+_p+1 [cytoplasm] + L-aspartate [cytoplasm] Closed in the default model.

11. L-glutamate transport
   H+_p+1 [vacuole] + L-glutamate [vacuole] -> H+_p+1 [cytoplasm] + L-glutamate [cytoplasm] Closed in the default model.

12. L-glutamine transport
   H+_p+1 [vacuole] + L-glutamine [cytoplasm] -> H+_p+1 [cytoplasm] + L-glutamine [vacuole] Closed in the default model.

13. L-glutamine transport
   H+_p+1 [vacuole] + L-glutamine [vacuole] -> H+_p+1 [cytoplasm] + L-glutamine [cytoplasm] Closed in the default model.

14. L-isoleucine transport
   H+_p+1 [vacuole] + L-isoleucine [cytoplasm] -> H+_p+1 [cytoplasm] + L-isoleucine [vacuole]

15. L-isoleucine transport
   H+_p+1 [vacuole] + L-isoleucine [vacuole] -> H+_p+1 [cytoplasm] + L-isoleucine [cytoplasm] Closed in the default model.

16. L-leucine transport, vacuoluar
   H+_p+1 [vacuole] + L-leucine [cytoplasm] -> H+_p+1 [cytoplasm] + L-leucine [vacuole] Closed in the default model.

17. L-leucine transport, vacuoluar
   H+_p+1 [vacuole] + L-leucine [vacuole] -> H+_p+1 [cytoplasm] + L-leucine [cytoplasm] Closed in the default model.

18. L-tyrosine transport
   H+_p+1 [vacuole] + L-tyrosine [cytoplasm] -> H+_p+1 [cytoplasm] + L-tyrosine [vacuole] Closed in the default model.

19. L-tyrosine transport
   H+_p+1 [vacuole] + L-tyrosine [vacuole] -> H+_p+1 [cytoplasm] + L-tyrosine [cytoplasm] Closed in the default model.

20. putrescine transport
   H+_p+1 [vacuole] + putrescine [cytoplasm] -> H+_p+1 [cytoplasm] + putrescine [vacuole] Closed in the default model.

21. spermidine transport
   H+_p+1 [vacuole] + spermidine [cytoplasm] -> H+_p+1 [cytoplasm] + spermidine [vacuole] Closed in the default model.

22. spermine transport
   H+_p+1 [vacuole] + spermine [cytoplasm] + 54.5189 prot_Q6CDU4 [cytoplasm] -> H+_p+1 [cytoplasm] + spermine [vacuole]
   Genes: YALI0B21142g Closed in the default model.

23. spermine transport
   H+_p+1 [vacuole] + spermine [cytoplasm] + 2.72322 prot_Q6CGW3 [cytoplasm] -> H+_p+1 [cytoplasm] + spermine [vacuole]
   Genes: YALI0A15576g Closed in the default model.

24. spermine transport
   H+_p+1 [vacuole] + spermine [cytoplasm] + 32.0132 prot_Q6C2K7 [cytoplasm] -> H+_p+1 [cytoplasm] + spermine [vacuole]
   Genes: YALI0F07062g Closed in the default model.

Genes: YALI0B21142g, YALI0A15576g, YALI0F07062g